C5-Branched dibasic acid metabolism - Bifidobacterium longum subsp. infantis 157F
KEGG pathway blf00660
Organism: Bifidobacterium longum subsp. infantis 157F (Prokaryotes > Bacteria > Actinomycetota > Bifidobacterium)
Derived from the reference map by orthology, which does not show that the pathway is active here.
Class: Metabolism > Carbohydrate metabolism

## Isoleucine biosynthesis, pyruvate => 2-oxobutanoate (module M00535, partly present)
1. Pyruvate => (R)-2-Methylmalate. Reaction R07399. No gene is listed for this step.
2. (R)-2-Methylmalate <=> 2-Methylmaleate. (R)-2-Methylmalate <=> 2-Methylmaleate + H2O (R03896, EC 4.2.1.35). Catalysed by 3-isopropylmalate/(R)-2-methylmalate dehydratase large subunit: BLIF_1846; 3-isopropylmalate/(R)-2-methylmalate dehydratase small subunit: BLIF_1845.
3. 2-Methylmaleate <=> D-erythro-3-Methylmalate. 2-Methylmaleate + H2O <=> D-erythro-3-Methylmalate (R03898, EC 4.2.1.35). Catalysed by 3-isopropylmalate/(R)-2-methylmalate dehydratase large subunit: BLIF_1846; 3-isopropylmalate/(R)-2-methylmalate dehydratase small subunit: BLIF_1845.
4. D-erythro-3-Methylmalate <=> 2-Oxobutanoate. 2-Oxobutanoate + CO2 + NADH + H+ <=> D-erythro-3-Methylmalate + NAD+ (R00994, EC 1.1.1.85). Catalysed by 3-isopropylmalate dehydrogenase: BLIF_0408.

## Further reactions
* Pyruvate => (S)-2-Acetolactate. (S)-2-Acetolactate + CO2 <=> 2 Pyruvate (R00226, EC 2.2.1.6). Catalysed by acetolactate synthase I/II/III large subunit: BLIF_0308; acetolactate synthase I/III small subunit: BLIF_0307.
* Itaconate <=> Itaconyl-CoA. ATP + Itaconate + CoA <=> ADP + Orthophosphate + Itaconyl-CoA (R02404, EC 6.2.1.5). Catalysed by succinyl-CoA synthetase alpha subunit: BLIF_1016; succinyl-CoA synthetase beta subunit: BLIF_1017.
